Tetracycline biosynthesis in Clostridium sticklandii (strain ATCC 12662 / DSM 519 / JCM 1433 / NCIB 10654)
Subsystem of Path2Models BMID000000140402, a genome-scale metabolic model of Clostridium sticklandii (strain ATCC 12662 / DSM 519 / JCM 1433 / NCIB 10654). It holds 1 reaction and 4 genes.
The model assigns no subsystems; reactions are grouped by the KEGG pathway of their KEGG reaction, so a group may be only a fragment of its pathway. Arrows are two-way because the pipeline did not curate directions.

1. Acetyl-CoA:carbon-dioxide ligase (ADP-forming) (MNXR358_i), EC 6.4.1.2
   H(+) + malonyl-CoA(5-) + ADP + phosphate ⇌ acetyl-CoA(4-) + ATP + bicarbonate  (intracellular)
   Genes: CLOST_0889 or CLOST_0890 or CLOST_0891 or CLOST_0892

Genes: CLOST_0889, CLOST_0890, CLOST_0891, CLOST_0892